AGORA2 Bifidobacterium breve DPC 6330: Tyrosine metabolism
Organism: Bifidobacterium breve DPC 6330
7 reactions and 17 genes.

1. 3, 4-Dihydroxyphenylethyleneglycol:NAD+ Oxidoreductase, EC 1.1.1.1
   3,4-Dihydroxymandelaldehyde + H+ + NADH ⇌ 3,4-Dihydroxyphenylethyleneglycol + NAD+  (cytosol)
   Genes: WP_003829871.1 or WP_019727473.1 or ISE_RS0100575
   Rhea 31150; KEGG R04880; MetaNetX MNXR94833

2. Arogenate dehydrogenase (NAD+), EC 1.3.1.43
   L-Arogenate + NAD+ ⇌ CO2 + NADH + L-tyrosine  (cytosol)
   Genes: 1074482.3.450_22.peg
   MetaNetX MNXR7251

3. Arogenate dehydrogenase (NADP+), EC 1.3.1.78
   L-Arogenate + NADP+ ⇌ CO2 + NADPH + L-tyrosine  (cytosol)
   Genes: ISE_RS0102310
   MetaNetX MNXR8606

4. Tyrosine Transaminase, EC 2.6.1.1, 2.6.1.5, 2.6.1.57, 2.6.1.9
   2-Oxoglutarate + L-tyrosine ⇌ 3-(4-hydroxyphenyl)pyruvate + L-glutamate  (cytosol)
   Genes: 1074482.3.1330_21.peg or 1074482.3.1793_16_21.peg or 1074482.3.1793_16_21.peg or 1074482.3.1870_21.peg or 1074482.3.213_21.peg or 1074482.3.310_20.peg
   KEGG R00734; MetaNetX MNXR105000

5. 3-Maleylpyruvate cis-trans-isomerase
   Maleylpyruvate ⇌ 3-Fumarylpyruvate  (cytosol)
   Genes: WP_003828883.1

6. PrephenateNADP+ oxidoreductase(decarboxylating), EC 1.3.1.13
   NADP+ + Prephenate → 3-(4-hydroxyphenyl)pyruvate + CO2 + NADPH  (cytosol)
   Genes: WP_014483629.1
   MetaNetX MNXR4403

7. ATP:[protein]-L-tyrosine O-phosphotransferase (receptor-type)
   ATP + H+ + Protein tyrosine ⇌ Protein Tyrosine Phosphate + ADP  (cytosol)
   Genes: WP_014484115.1 or WP_032742679.1 or WP_014484231.1 or WP_019727651.1 or WP_003830326.1